De Novo Triacylglycerol Biosynthesis TG(18:4(6Z,9Z,12Z,15Z)/18:1(9Z)/18:4(6Z,9Z,12Z,15Z)) (PW140491)

Organism: Mus musculus
Category: Metabolic
Propagated by homology from PW026693

Description
A triglyceride (TG, triacylglycerol, TAG, or triacylglyceride) is an ester derived from glycerol and three fatty acids. Triglycerides are the main constituents of body fat in humans and other animals, as well as vegetable fat. They are also present in the blood to enable the bidirectional transference of adipose fat and blood glucose from the liver, and are a major component of human skin oils. (Wikipedia) De novo biosynthesis of triglycerides is also known as the phosphatidic acid pathway, and it is mainly associated with the liver and adipose tissue. All membrane-localized enzymes are coloured dark green in the image. First, dihydroxyacetone phosphate (or glycerone phosphate) from glycolysis is used by the cytosolic enzyme glycerol-3-phosphate dehydrogenase [NAD(+)] to synthesize sn-glycerol 3-phosphate. Second, the mitochondrial outer membrane enzyme glycerol-3-phosphate acyltransferase esterifies an acyl-group to the sn-1 position of sn-glycerol 3-phosphate to form 1-acyl-sn-glycerol 3-phosphate (lysophosphatidic acid or LPA). The next three steps are localized to the endoplasmic reticulum membrane. The enzyme 1-acyl-sn-glycerol-3-phosphate acyltransferase converts LPA into phosphatidic acid (1,2-diacyl-sn-glycerol 3-phosphate) by esterifying an acyl-group to the sn-2 position of the glycerol backbone. Next, magnesium-dependent phosphatidate phosphatase catalyzes the conversion of phosphatidic acid into diacylglycerol. Last, the enzyme diacylglycerol O-acyltransferase synthesizes triacylglycerol from diacylglycerol and a fatty acyl-CoA.

Reactions among these elements
1. Dihydroxyacetone phosphate + NADH => Glycerol 3-phosphate + NAD; catalysed by Glycerol-3-phosphate dehydrogenase [NAD(+)], cytoplasmic (Gpd1)
2. Stearidonoyl-CoA + Glycerol 3-phosphate => Coenzyme A + LysoPA(18:4(6Z,9Z,12Z,15Z)/0:0); catalysed by Glycerol-3-phosphate acyltransferase (Gpam)
3. LysoPA(18:4(6Z,9Z,12Z,15Z)/0:0) + Oleoyl-CoA => Coenzyme A + PA(18:4(6Z,9Z,12Z,15Z)/18:1(9Z)); catalysed by 1-Acyl-sn-glycerol-3-phosphate acyltransferase
4. PA(18:4(6Z,9Z,12Z,15Z)/18:1(9Z)) + Water => DG(18:4(6Z,9Z,12Z,15Z)/18:1(9Z)/0:0) + Phosphate; catalysed by Phosphatidate phosphatase
5. DG(18:4(6Z,9Z,12Z,15Z)/18:1(9Z)/0:0) + Stearidonoyl-CoA => TG(18:4(6Z,9Z,12Z,15Z)/18:1(9Z)/18:4(6Z,9Z,12Z,15Z)) + Coenzyme A; catalysed by Diacylglycerol O-acyltransferase

Proteins
Glycerol-3-phosphate dehydrogenase [NAD(+)], cytoplasmic (Gpd1, P13707); Glycerol-3-phosphate dehydrogenase [NAD(+)], cytoplasmic (Gpd1, Q5DTS5); Glycerol-3-phosphate acyltransferase; 1-acyl-sn-glycerol-3-phosphate acyltransferase

Genes in the diagram
Gpam, Agpat1, Lpin1, Dgat1

Metabolites
Coenzyme A; DG(18:4(6Z,9Z,12Z,15Z)/18:1(9Z)/0:0); Dihydroxyacetone phosphate; Glycerol 3-phosphate; Hydrogen Ion; LysoPA(18:4(6Z,9Z,12Z,15Z)/0:0); NAD; NADH; Oleoyl-CoA; PA(18:4(6Z,9Z,12Z,15Z)/18:1(9Z)); Phosphate; Stearidonoyl-CoA; TG(18:4(6Z,9Z,12Z,15Z)/18:1(9Z)/18:4(6Z,9Z,12Z,15Z)); Water